# Vancomycin resistance - Clostridium sp. OS1-26
KEGG pathway cloo01502
Organism: Clostridium sp. OS1-26 (Prokaryotes > Bacteria > Clostridia > Clostridium)
Derived from the reference map by orthology, which does not show that the pathway is active here.
Only part of this genome's gene assignments is listed here.
Class: Human Diseases > Drug resistance: antimicrobial

Genes:
- mraY (RCG18_01220): phospho-N-acetylmuramoyl-pentapeptide-transferase [K01000; EC 2.7.8.13]
- alr (RCG18_05515): alanine racemase [K01775; EC 5.1.1.1]
- murF (RCG18_01225): UDP-N-acetylmuramoyl-tripeptide--D-alanyl-D-alanine ligase [K01929; EC 6.3.2.10]
